# Cardiolipin Biosynthesis CL(i-13:0/18:2(9Z,11Z)/i-22:0/25:0) (SMP0242235)

Organism: Homo sapiens
Category: Metabolite Pathway / Metabolic

## Summary
Cardiolipin (CL) is an important component of the inner mitochondrial membrane where it constitutes about 20% of the total lipid composition. It is essential for the optimal function of numerous enzymes that are involved in mitochondrial energy metabolism (Wikipedia). Cardiolipin biosynthesis occurs mainly in the mitochondria, but there also exists an alternative synthesis route for CDP-diacylglycerol that takes place in the endoplasmic reticulum. This second route may supplement this pathway. All membrane-localized enzymes are coloured dark green in the image. First, dihydroxyacetone phosphate (or glycerone phosphate) from glycolysis is used by the cytosolic enzyme glycerol-3-phosphate dehydrogenase [NAD(+)] to synthesize sn-glycerol 3-phosphate. Second, the mitochondrial outer membrane enzyme glycerol-3-phosphate acyltransferase esterifies an acyl-group to the sn-1 position of sn-glycerol 3-phosphate to form 1-acyl-sn-glycerol 3-phosphate (lysophosphatidic acid or LPA). Third, the enzyme 1-acyl-sn-glycerol-3-phosphate acyltransferase converts LPA into phosphatidic acid (PA or 1,2-diacyl-sn-glycerol 3-phosphate) by esterifying an acyl-group to the sn-2 position of the glycerol backbone. PA is then transferred to the inner mitochondrial membrane to continue cardiolipin synthesis. Fourth, magnesium-dependent phosphatidate cytidylyltransferase catalyzes the conversion of PA into CDP-diacylglycerol. Fifth, CDP-diacylglycerol--glycerol-3-phosphate 3-phosphatidyltransferase synthesizes phosphatidylglycerophosphate (PGP). Sixth, phosphatidylglycerophosphatase and protein-tyrosine phosphatase dephosphorylates PGP to form phosphatidylglycerol (PG). Last, cardiolipin synthase catalyzes the synthesis of cardiolipin by transferring a phosphatidyl group from a second CDP-diacylglycerol to PG. It requires a divalent metal cation cofactor.

## Proteins
Glycerol-3-phosphate dehydrogenase [NAD(+)], cytoplasmic (GPD1, P21695); 1-Acyl-sn-glycerol-3-phosphate acyltransferase epsilon (AGPAT5, Q9NUQ2); Phosphatidate cytidylyltransferase 2 (CDS2, O95674); CDP-diacylglycerol--glycerol-3-phosphate 3-phosphatidyltransferase, mitochondrial (PGS1, Q32NB8); Phosphatidylglycerophosphatase and protein-tyrosine phosphatase 1 (PTPMT1, Q8WUK0); Cardiolipin synthase (CRLS1, Q9UJA2); Glycerol-3-phosphate acyltransferase

## Genes in the diagram
GPAM

## Metabolites
(9Z,11Z)-Octadecadienoyl-CoA; CDP-DG(i-13:0/18:2(9Z,11Z)); Coenzyme A; Cytidine monophosphate; Cytidine triphosphate; Dihydroxyacetone phosphate; Glycerol 3-phosphate; Hydrogen Ion; Isotridecanoyl-CoA; LysoPA(i-13:0/0:0); NAD; NADH; PA(i-13:0/18:2(9Z,11Z)); PG(16:0/16:0); PGP(i-13:0/18:2(9Z,11Z)); Phosphate; Pyrophosphate; Water

## Reactions among these elements
1. Dihydroxyacetone phosphate + NADH => Glycerol 3-phosphate + NAD; enzyme: Glycerol-3-phosphate dehydrogenase [NAD(+)], cytoplasmic (GPD1)
2. Isotridecanoyl-CoA + Glycerol 3-phosphate => Coenzyme A + LysoPA(i-13:0/0:0); enzyme: Glycerol-3-phosphate acyltransferase (GPAM)
3. LysoPA(i-13:0/0:0) + (9Z,11Z)-Octadecadienoyl-CoA => PA(i-13:0/18:2(9Z,11Z)) + Coenzyme A; enzyme: 1-Acyl-sn-glycerol-3-phosphate acyltransferase epsilon (AGPAT5)
4. Cytidine triphosphate + PA(i-13:0/18:2(9Z,11Z)) => Pyrophosphate + CDP-DG(i-13:0/18:2(9Z,11Z)); enzyme: Phosphatidate cytidylyltransferase 2 (CDS2)
5. CDP-DG(i-13:0/18:2(9Z,11Z)) + Glycerol 3-phosphate => PGP(i-13:0/18:2(9Z,11Z)) + Cytidine monophosphate; enzyme: CDP-diacylglycerol--glycerol-3-phosphate 3-phosphatidyltransferase, mitochondrial (PGS1)

## References
PMID 16678169, PMID 21173190, PMID 22409430, PMID 18238778, PMID 16460752, PMID 24549054, PMID 7772607, PMID 14702039, PMID 17974005